Gut microbiome atlas model msp_0011: Reactions with no subsystem (part 4 of 4)
Organism: Bacteroides thetaiotaomicron (metagenomic species pangenome msp_0011)
678 reactions.

503. rxn06285, EC 2.1.1.72
   S-Adenosyl-L-methionine + DNA adenine -> S-Adenosyl-homocysteine + H+ + DNA 6-methylaminopurine  (cytosol)

504. S-Adenosyl-L-methionine:DNA-cytosine N-methyltransferase (rxn06293), EC 2.1.1.113
   S-Adenosyl-L-methionine + DNA cytosine -> S-Adenosyl-homocysteine + H+ + DNA N4-methylcytosine  (cytosol)

505. tRNA-uridine uracilmutase (rxn06298), EC 5.4.99.12
   tRNA uridine -> tRNA pseudouridine  (cytosol)

506. Plasmenylcholine 2-acylhydrolase (rxn06312), EC 3.1.1.4
   H2O + Plasmenylcholine -> H+ + 1-Alkenylglycerophosphocholine + Alkanate  (cytosol)

507. 1-(1-Alkenyl)-sn-glycero-3-phosphocholine acylhydrolase (rxn03102), EC 3.1.1.5
   H2O + 1-Alkenylglycerophosphocholine -> H+ + Glycerophosphocholine + Alkenate  (cytosol)

508. alpha-L-fucoside fucohydrolase (rxn06328), EC 3.2.1.51
   H2O + alpha-L-Fucoside -> Alcohol + L-Fucose  (cytosol)

509. S-Adenosyl-L-methionine:unsaturated-phospholipid methyltransferase (rxn06373), EC 2.1.1.79
   S-Adenosyl-L-methionine + Phospholipid olefinic fatty acid -> S-Adenosyl-homocysteine + H+ + Phospholipid cyclopropane fatty acid  (cytosol)

510. ADP-D-ribosyl-[dinitrogen reductase] ADPribosylhydrolase (rxn06381), EC 3.2.2.24
   H2O + ADP-D-ribosyl-[dinitrogen reductase] <-> ADP-D-ribose + [Dinitrogen reductase]  (cytosol)

511. rxn06394, EC 3.2.1.18
   H2O + GM3 -> Neu5Ac + LacCer  (cytosol)

512. tRNA-guanine:queuine tRNA-ribosyltransferase (rxn06485), EC 2.4.2.29
   Base Q + tRNA guanine -> H+ + Guanine + tRNA queuine  (cytosol)

513. Monoamide of a dicarboxylic acid amidohydrolase (rxn06489), EC 3.5.1.3
   H2O + Monoamide of a dicarboxylic acid -> NH3 + Dicarboxylate  (cytosol)

514. NADH:protein-disulfide oxidoreductase (rxn06525), EC 1.8.1.8
   NAD + Protein dithiol -> NADH + H+ + Protein disulfide  (cytosol)

515. NADPH:protein-disulfide oxidoreductase (rxn06526), EC 1.8.1.8
   NADP + Protein dithiol <-> NADPH + H+ + Protein disulfide  (cytosol)

516. UDPglucose:poly(glycerol-phosphate) alpha-D-glucosyltransferase (rxn06565), EC 2.4.1.52
   UDP-glucose + (Glycerophosphate)n <-> UDP + alpha-D-Glucosylpoly(glycerol phosphate)  (cytosol)

517. S-(2-Hydroxyacyl)glutathione hydrolase (rxn06584), EC 3.1.2.6
   H2O + S-(2-Hydroxyacyl)glutathione -> GSH + 2-Hydroxy carboxylate  (cytosol)

518. arsenate reductase (rxn08171), EC 1.20.4.1
   2 GSH + 2 H+ + Arsenate <-> H2O + Oxidized glutathione + Arsenite  (cytosol)

519. glutathione:NAD+ oxidoreductase (rxn00070), EC 1.8.1.7
   NADH + H+ + Oxidized glutathione -> NAD + 2 GSH  (cytosol)

520. Aminoacyl-tRNA aminoacylhydrolase (rxn06624), EC 3.1.1.29
   H2O + N-Substituted aminoacyl-tRNA -> H+ + tRNA + N-Substituted amino acid  (cytosol)

521. Digalactosyl-diacylglycerol galactohydrolase (rxn06701), EC 3.2.1.22
   H2O + DGDG -> Galactose + MGDG  (cytosol)

522. UDP-N-acetyl-D-glucosamine:N-acetyl-D-glucosaminyl diphosphodolichol (rxn06709), EC 2.4.1.141
   UDP-N-acetylglucosamine + N-Acetyl-D-glucosaminyldiphosphodolichol <-> UDP + Chitobiosyldiphosphodolichol  (cytosol)

523. UDP-N-acetyl-D-glucosamine:O-glycosyl-glycoprotein (rxn06731), EC 2.4.1.102
   UDP-N-acetylglucosamine + beta-D-Galactosyl-1,3-N-acetyl-D-galactosaminyl-R <-> UDP + beta-D-Galactosyl-1,3-(N-acetyl-beta-D-glucosaminyl-1,6)-N-acetyl-D- galactosaminyl-R  (cytosol)

524. rxn06760, EC 3.2.1.18
   H2O + GD1a -> Neu5Ac + GM1  (cytosol)

525. D-Galactosyl-N-acetyl-D-galactosaminyl-(N-acetylneuraminyl)-D- (rxn06751), EC 3.2.1.23
   H2O + GM1 -> Galactose + GM2  (cytosol)

526. rxn06752, EC 3.2.1.18
   H2O + GM2 -> Neu5Ac + GA2  (cytosol)

527. Cyanoglycoside glucohydrolase (rxn06823), EC 3.2.1.21
   H2O + Cyanoglycoside -> D-Glucose + Cyanohydrin  (cytosol)

528. UDP-glucose:1,2-diacyl-3-O-(alpha-D-glucopyranosyl)-sn-glycerol (rxn06869), EC 2.4.1.208
   UDP-glucose + 1,2-Diacyl-3-O-(alpha-D-glucopyranosyl)-sn-glycerol <-> UDP + Glcalpha1->2Glcalpha1->3acyl2Gro  (cytosol)

529. rxn06889, EC 1.1.1.1
   cis-3-Chloro-2-propene-1-ol -> 2 H+ + cis-3-Chloroallyl aldehyde  (cytosol)

530. rubredoxin:superoxide oxidoreductase (rxn06958), EC 1.15.1.2
   2 H+ + O2- + Reduced rubredoxin <-> H2O2 + Oxidized rubredoxin  (cytosol)

531. N-carbamoyl-L-amino acid amidohydrolase (rxn06968), EC 3.5.1.87
   H2O + H+ + N-Carbamoyl-L-amino acid <-> CO2 + NH3 + L-Amino acid  (cytosol)

532. 3'-phosphoadenylyl-sulfate:[heparan sulfate]-glucosamine (rxn06975), EC 2.8.2.29, 2.8.2.30, 2.8.2.23
   3-phosphoadenylylsulfate + H+ + Heparan sulfate alpha-D-glucosaminide <-> Adenosine 3-5-bisphosphate + [Heparan sulfate]-glucosamine 3-sulfate  (cytosol)

533. Adenosine 3',5'-bisphosphate 3'(2')-phosphohydrolase (rxn00137), EC 3.1.3.7
   H2O + Adenosine 3-5-bisphosphate -> Phosphate + AMP + H+  (cytosol)

534. rxn07056, EC 3.5.1.1, 3.5.1.2, 3.5.1.3, 3.5.1.4, 3.5.1.5, 3.5.1.6, 3.5.1.12, 3.5.1.19, 3.5.1.20, 3.5.1.29, 3.5.1.30, 3.5.1.35, 3.5.1.38, 3.5.1.42, 3.5.1.43, 3.5.1.44
   H2O + Amide -> NH3 + Carboxylic acid  (cytosol)

535. rxn07059, EC 3.5.3.5, 3.5.3.6, 3.5.3.9, 3.5.3.12, 3.5.3.13
   NH3 + Amide -> H2O + H+ + Amidines  (cytosol)

536. alpha-D-glucuronate:N-acetyl-beta-D-galactosaminyl-(1->4)-beta-D- (rxn07241), EC 2.4.1.226
   UDPglucuronate + N-Acetyl-beta-D-galactosaminyl-(1->4)-beta-D- glucuronosylproteoglycan <-> UDP + beta-D-Glucuronosyl-(1->3)-N-acetyl-beta-D-galactosaminyl-(1->4)- beta-D-glucuronosylproteoglycan  (cytosol)

537. NADH:quinone oxidoreductase (rxn07251), EC 1.6.5.2
   NADH + H+ + Chinone -> NAD + Quinol  (cytosol)

538. myo-inositol-hexakisphosphate 5-phosphohydrolase (rxn07414), EC 3.1.3.62, 3.1.3.72
   H2O + Phytate -> Phosphate + H+ + myo-Inositol 1,2,3,4,6-pentakisphosphate  (cytosol)

539. myo-inositol-hexakisphosphate 5-phosphohydrolase (rxn07415), EC 3.1.3.62
   H2O + Phytate -> Phosphate + H+ + myo-Inositol pentakisphosphate  (cytosol)

540. rxn07846, EC 4.6.1.-
   2 GTP <-> 2 PPi + cdiGMP  (cytosol)

541. cyclic bis(3->5')diguanylate 3-guanylylhydrolase (rxn14146), EC 3.1.4.52
   H2O + cdiGMP <-> 5'-Phosphoguanylyl(3'->5')guanosine  (cytosol)

542. 3-oxoacyl-[acyl-carrier-protein] reductase (n-C4:0) (rxn07994), EC 1.1.1.100
   NADPH + H+ + Acetoacetyl-ACP -> NADP + (R)-3-Hydroxyacyl-[acyl-carrier protein]  (cytosol)

543. 3-oxoacyl-[acyl-carrier-protein] synthase (n-C12:1) (rxn07997), EC 2.3.1.41
   H+ + Malonyl-acyl-carrierprotein- + cis-dec-3-enoyl-[acyl-carrier protein] -> CO2 + ACP + 3-oxo-cis-dodec-5-enoyl-[acyl-carrier protein]  (cytosol)

544. 3-oxoacyl-[acyl-carrier-protein] reductase (n-C12:1) (rxn07987), EC 1.1.1.100
   NADPH + H+ + 3-oxo-cis-dodec-5-enoyl-[acyl-carrier protein] -> NADP + (R)-3-hydroxy-cis-dodec-5-enoyl-[acyl-carrier protein]  (cytosol)

545. 3-oxoacyl-[acyl-carrier-protein] synthase (n-C18:0) (rxn08001), EC 2.3.1.41
   H+ + Malonyl-acyl-carrierprotein- + Palmitoyl-ACP -> CO2 + ACP + 3-Oxooctadecanoyl-[acyl-carrier protein]  (cytosol)

546. 3-oxoacyl-[acyl-carrier-protein] reductase (n-C18:0) (rxn07992), EC 1.1.1.100
   NADPH + H+ + 3-Oxooctadecanoyl-[acyl-carrier protein] -> NADP + R-3-Hydroxyoctadecanoyl-acyl-carrierprotein-  (cytosol)

547. Arbutin 6-phosphate glucohydrolase (rxn08025), EC 3.2.1.86
   H2O + Arbutin-6P -> D-glucose-6-phosphate + Quinol  (cytosol)

548. allantoate amidohydrolase (rxn08114), EC 3.5.3.9
   2 H2O + 2 H+ + Allantoate -> CO2 + 2 NH3 + Ureidoglycolate  (cytosol)

549. Biotin synthase (rxn08180), EC 2.8.1.6
   S-Adenosyl-L-methionine + S + Dethiobiotin -> L-Methionine + H+ + BIOT + 5'-Deoxyadenosine  (cytosol)

550. diacylglycerol kinase (n-C12:0) (rxn08294), EC 2.7.1.107
   ATP + 1,2-Diacyl-sn-glycerol didodecanoyl -> ADP + 1,2-didodecanoyl-sn-glycerol 3-phosphate  (cytosol)

551. diacylglycerol kinase (n-C14:0) (rxn08295), EC 2.7.1.107
   ATP + 1,2-Diacyl-sn-glycerol ditetradecanoyl -> ADP + 1,2-ditetradecanoyl-sn-glycerol 3-phosphate  (cytosol)

552. diacylglycerol kinase (n-C14:1) (rxn08296), EC 2.7.1.107
   ATP + 1,2-Diacyl-sn-glycerol ditetradec-7-enoyl -> ADP + 1,2-ditetradec-7-enoyl-sn-glycerol 3-phosphate  (cytosol)

553. diacylglycerol kinase (n-C16:0) (rxn08297), EC 2.7.1.107
   ATP + 1,2-Diacyl-sn-glycerol dihexadecanoyl -> ADP + 1,2-dihexadecanoyl-sn-glycerol 3-phosphate  (cytosol)

554. diacylglycerol kinase (n-C16:1) (rxn08298), EC 2.7.1.107
   ATP + 1,2-Diacyl-sn-glycerol dihexadec-9-enoyl -> ADP + 1,2-dihexadec-9-enoyl-sn-glycerol 3-phosphate  (cytosol)

555. diacylglycerol kinase (n-C18:0) (rxn08299), EC 2.7.1.107
   ATP + 1,2-Diacyl-sn-glycerol dioctadecanoyl -> ADP + 1,2-dioctadecanoyl-sn-glycerol 3-phosphate  (cytosol)

556. diacylglycerol kinase (n-C18:1) (rxn08300), EC 2.7.1.107
   ATP + 1,2-Diacyl-sn-glycerol dioctadec-11-enoyl -> ADP + 1,2-dioctadec-11-enoyl-sn-glycerol 3-phosphate  (cytosol)

557. enoyl-[acyl-carrier-protein] reductase (NADH) (n-C12:1) (rxn08386), EC 1.3.1.9
   NADH + H+ + trans-3-cis-5-dodecenoyl-[acyl-carrier protein] -> NAD + cis-dodec-5-enoyl-[acyl-carrier protein]  (cytosol)

558. 3-oxoacyl-[acyl-carrier-protein] synthase (n-C14:1) (rxn07998), EC 2.3.1.41
   H+ + Malonyl-acyl-carrierprotein- + cis-dodec-5-enoyl-[acyl-carrier protein] -> CO2 + ACP + 3-oxo-cis-myristol-7-eoyl-[acyl-carrier protein]  (cytosol)

559. 3-oxoacyl-[acyl-carrier-protein] reductase (n-C14:1) (rxn07989), EC 1.1.1.100
   NADPH + H+ + 3-oxo-cis-myristol-7-eoyl-[acyl-carrier protein] -> NADP + (R)-3-hydroxy-cis-myristol-7-eoyl-[acyl-carrier protein]  (cytosol)

560. enoyl-[acyl-carrier-protein] reductase (NADPH) (n-C12:1) (rxn08387), EC 1.3.1.10
   NADPH + H+ + trans-3-cis-5-dodecenoyl-[acyl-carrier protein] -> NADP + cis-dodec-5-enoyl-[acyl-carrier protein]  (cytosol)

561. enoyl-[acyl-carrier-protein] reductase (NADH) (n-C14:1) (rxn08390), EC 1.3.1.9
   NADH + H+ + trans-3-cis-7-myristoleoyl-[acyl-carrier protein] -> NAD + Tetradecenoyl-ACP  (cytosol)

562. 3-oxoacyl-[acyl-carrier-protein] synthase (n-C16:1) (rxn08000), EC 2.3.1.41
   H+ + Malonyl-acyl-carrierprotein- + Tetradecenoyl-ACP -> CO2 + ACP + 3-oxo-cis-palm-9-eoyl-[acyl-carrier protein]  (cytosol)

563. 3-oxoacyl-[acyl-carrier-protein] reductase (n-C16:1) (rxn07991), EC 1.1.1.100
   NADPH + H+ + 3-oxo-cis-palm-9-eoyl-[acyl-carrier protein] -> NADP + (R)-3-hydroxy-cis-palm-9-eoyl-[acyl-carrier protein]  (cytosol)

564. fatty-acyl-ACP hydrolase (rxn08435), EC 3.1.2.14
   H2O + Tetradecenoyl-ACP -> H+ + ACP + tetradecenoate  (cytosol)

565. enoyl-[acyl-carrier-protein] reductase (NADPH) (n-C14:1) (rxn08391), EC 1.3.1.10
   NADPH + H+ + trans-3-cis-7-myristoleoyl-[acyl-carrier protein] -> NADP + Tetradecenoyl-ACP  (cytosol)

566. enoyl-[acyl-carrier-protein] reductase (NADH) (n-C16:1) (rxn08394), EC 1.3.1.9
   NADH + H+ + trans-3-cis-9-palmitoleoyl-[acyl-carrier protein] -> NAD + Hexadecenoyl-ACP  (cytosol)

567. 3-oxoacyl-[acyl-carrier-protein] synthase (n-C18:1) (rxn08002), EC 2.3.1.41
   H+ + Malonyl-acyl-carrierprotein- + Hexadecenoyl-ACP -> CO2 + ACP + 3-oxo-cis-vacc-11-enoyl-[acyl-carrier protein]  (cytosol)

568. 3-oxoacyl-[acyl-carrier-protein] reductase (n-C18:1) (rxn07993), EC 1.1.1.100
   NADPH + H+ + 3-oxo-cis-vacc-11-enoyl-[acyl-carrier protein] -> NADP + (R)-3-hydroxy-cis-vacc-11-enoyl-[acyl-carrier protein]  (cytosol)

569. fatty-acyl-ACP hydrolase (rxn08437), EC 3.1.2.14
   H2O + Hexadecenoyl-ACP -> H+ + ACP + hexadecenoate  (cytosol)

570. enoyl-[acyl-carrier-protein] reductase (NADPH) (n-C16:1) (rxn08395), EC 1.3.1.10
   NADPH + H+ + trans-3-cis-9-palmitoleoyl-[acyl-carrier protein] -> NADP + Hexadecenoyl-ACP  (cytosol)

571. enoyl-[acyl-carrier-protein] reductase (NADH) (n-C18:0) (rxn08396), EC 1.3.1.9
   NADH + H+ + trans-octadec-2-enoyl-[acyl-carrier protein] -> NAD + Octadecanoyl-ACP  (cytosol)

572. enoyl-[acyl-carrier-protein] reductase (NADPH) (n-C18:0) (rxn08397), EC 1.3.1.10
   NADPH + H+ + trans-octadec-2-enoyl-[acyl-carrier protein] -> NADP + Octadecanoyl-ACP  (cytosol)

573. enoyl-[acyl-carrier-protein] reductase (NADH) (n-C18:1) (rxn08398), EC 1.3.1.9
   NADH + H+ + trans-3-cis-11-vacceoyl-[acyl-carrier protein] -> NAD + Octadecenoyl-ACP  (cytosol)

574. fatty-acyl-ACP hydrolase (rxn09455), EC 3.1.2.14
   H2O + Octadecenoyl-ACP -> H+ + ACP + octadecenoate  (cytosol)

575. enoyl-[acyl-carrier-protein] reductase (NADPH) (n-C18:1) (rxn08399), EC 1.3.1.10
   NADPH + H+ + trans-3-cis-11-vacceoyl-[acyl-carrier protein] -> NADP + Octadecenoyl-ACP  (cytosol)

576. fatty-acid-CoA ligase (decanoate transport via vectoral Co-A coupling) (rxn08448), EC 6.2.1.3
   ATP + CoA + H+ + Decanoate -> PPi + AMP + Decanoyl-CoA  (cytosol)

577. fatty-acid-CoA ligase (hexanoate transport via vectoral Co-A coupling) (rxn08456), EC 6.2.1.3
   ATP + CoA + H+ + Hexanoate -> PPi + AMP + Hexanoyl-CoA  (cytosol)

578. fatty-acid-CoA ligase (octanoate transport via vectoral Co-A coupling) (rxn08457), EC 6.2.1.3
   ATP + CoA + H+ + octanoate -> PPi + AMP + Octanoyl-CoA  (cytosol)

579. flavin reductase (NAD) (rxn08521), EC 1.5.1.30
   NADH + H+ + Riboflavin -> NAD + Reduced riboflavin  (cytosol)

580. Glycerophosphodiester phosphodiesterase (Glycerophosphoserine) (rxn08668), EC 3.1.4.46
   H2O + Glycerophosphoserine -> L-Serine + Glycerol-3-phosphate  (cytosol)

581. heptosyltransferase IV (LPS core synthesis) (rxn08713), EC 2.4.1.56
   ADP-L-glycero-D-manno-heptose + glucosyl-glucosyl-galactosyl-glucosyl-inner core oligosaccharide lipid A <-> ADP + core oligosaccharide lipid A  (cytosol)

582. Lysyl-tRNA synthetase (rxn08857), EC 6.1.1.6
   ATP + L-Lysine + H+ + tRNA(Lys) -> PPi + AMP + L-Lysine-tRNA (Lys)  (cytosol)

583. murein L,D-carboxypeptidase (murein5px4p) (periplasm) (rxn08926), EC 3.4.17.13
   H2O + two disacharide linked murein units, pentapeptide crosslinked tetrapeptide (A2pm->D-ala) (middle of chain) <-> Ala-Ala + two disacharide linked murein units, tripeptide crosslinked tetrapeptide (A2pm->D-ala) (middle of chain)  (cytosol)

584. murein L,D-carboxypeptidase (murein5p5p) (periplasm) (rxn08928), EC 3.4.17.13
   H2O + two linked disacharide pentapeptide murein units (uncrosslinked, middle of chain) <-> Ala-Ala + two linked disacharide pentapeptide and tripeptide murein units (uncrosslinked, middle of chain)  (cytosol)

585. murein L,D-carboxypeptidase (murein5px3p) (periplasm) (rxn08930), EC 3.4.17.13
   H2O + two disacharide linked murein units, pentapeptide corsslinked tripeptide (A2pm->A2pm) (middle of chain) <-> Ala-Ala + two disacharide linked murein units, tripeptide crosslinked tripeptide (A2pm->A2pm) (middle of chain)  (cytosol)

586. 5'-nucleotidase (dIMP) (rxn09010), EC 3.1.3.5
   H2O + dIMP -> Phosphate + H+ + Deoxyinosine  (cytosol)

587. Nucleoside triphosphate tripolyhydrolase (rxn09016), EC 3.1.5.1
   H2O + GTP -> H+ + Guanosine + Triphosphate  (cytosol)

588. phosphoadenylyl-sulfate reductase (glutaredoxin) (rxn09069), EC 1.8.4.8
   3-phosphoadenylylsulfate + glutaredoxin (reduced) -> Adenosine 3-5-bisphosphate + Sulfite + glutaredoxin (oxidized)  (cytosol)

589. polyphosphate kinase (rxn09176), EC 2.7.4.1
   ATP + Phosphate + H+ <-> ADP + PPi  (cytosol)

590. protoporphyrinogen oxidase (aerobic) (rxn09179), EC 1.3.3.4
   1.5 O2 + ProtoporphyrinogenIX -> 3 H2O + Protoporphyrin  (cytosol)

591. ferrochelatase (rxn12218)
   Fe2+ + Protoporphyrin <-> Heme + 2 H+  (cytosol)

592. protoporphyrinogen oxidase (anaerobic) (rxn09180), EC 1.3.3.4
   3 Fumarate + ProtoporphyrinogenIX -> 3 Succinate + Protoporphyrin  (cytosol)

593. UDP-N-acetyl-D-glucosamine pyrophosphohydrolase (periplasm) (rxn09341), EC 3.6.1.45
   H2O + UDP-N-acetylglucosamine -> UMP + N-Acetyl-D-glucosamine1-phosphate  (cytosol)

594. UDPgalactose pyrophosphohydrolase (rxn09348), EC 3.6.1.45
   H2O + UDP-galactose -> UMP + D-Galactose 1-phosphate  (cytosol)

595. UDP-D-glucuronate pyrophosphohydrolase (periplasm) (rxn09355), EC 3.6.1.45
   H2O + UDPglucuronate -> UMP + D-Glucuronate 1-phosphate  (cytosol)

596. L-sorbitol dehydrogenase (L-sorbose-producing) (rxn09395), EC 1.1.1.14
   NADH + H+ + L-Sorbose -> NAD + D-Gulitol  (cytosol)

597. 1,4-alpha-glucan branching enzyme (rxn09399), EC 2.4.1.18
   Amylose <-> Glycogen  (cytosol)

598. cpd00155 phosphorylase (rxn05740), EC 2.4.1.1
   Phosphate + H+ + Glycogen <-> Glucose-1-phosphate + glycogen(n-1)  (cytosol)

599. glycogen phosphorylase (rxn10363), EC 2.4.1.1
   Phosphate + H+ + branching glycogen <-> Glucose-1-phosphate + glycogen(n-1)branch  (cytosol)

600. glycogen synthase (ADPGlc) (rxn08615), EC 2.4.1.21
   ADPglucose + glycogen(n-1) <-> ADP + Glycogen  (cytosol)

601. 1,4-alpha-glucan branching enzyme (glycogen -> bglycogen) (rxn08605), EC 2.4.1.18
   Glycogen <-> branching glycogen  (cytosol)

602. glycogen synthase (UDPGlc) (rxn09398), EC 2.4.1.11
   UDP-glucose + glycogen(n-1) <-> UDP + Glycogen  (cytosol)

603. glutamate-5-semialdehyde dehydrogenase (rxn09412), EC 1.2.1.41
   NADH + L-Glutamyl 5-phosphate <-> NAD + Phosphate + L-Glutamate5-semialdehyde  (cytosol)

604. fatty-acid--CoA ligase (n-C26:0), peroxisomal (rxn09445), EC 6.2.1.3
   ATP + CoA + H+ + hexacosanoate -> PPi + AMP + Hexacosanoyl-CoA  (cytosol)

605. fatty-acid--CoA ligase (n-C24:0), peroxisomal (rxn09446), EC 6.2.1.3
   ATP + CoA + H+ + tetracosanoate -> PPi + AMP + Lignoceroyl-CoA  (cytosol)

606. fatty-acyl-ACP hydrolase (rxn09454), EC 3.1.2.14
   H2O + Octadecynoyl-ACP -> H+ + ACP + octadecynoate  (cytosol)

607. fatty-acid--CoA ligase (octadecynoate) (rxn09447), EC 6.2.1.3
   ATP + CoA + H+ + octadecynoate -> PPi + AMP + Octadecynoyl-CoA  (cytosol)

608. NADH dehydrogenase, mitochondrial (rxn09523), EC 1.6.99.3
   NADH + H+ + Ubiquinone-6 -> NAD + Ubiquinol-6  (cytosol)

609. biotin synthase (rxn09531), EC 2.8.1.6
   S + Dethiobiotin -> 2 H+ + BIOT  (cytosol)

610. 4-amino-5-hydroxymethyl-2-methylpyrimidine synthetase (rxn09633)
   AIR -> Phosphate + Glycolaldehyde + Toxopyrimidine  (cytosol)

611. cytosine 5-methyltransferase (rxn09888), EC 2.1.1.37
   S-Adenosyl-L-methionine + Cytosine -> S-Adenosyl-homocysteine + H+ + 5-Methylcytosine  (cytosol)

612. dihydroxy-acid dehydratase (2,3-dihydroxy-3-methylpentanoate) (rxn09889), EC 4.2.1.9
   2,3-Dihydroxy-3-methylvalerate -> H2O + (R)-2-Oxo-3-methylpentanoate  (cytosol)

613. alpha-amylase (rxn09952), EC 3.2.1.1
   Starch <-> Dextrin  (cytosol)

614. alpha-N-arabinofuranosidase (rxn09988), EC 3.2.1.55
   2 H2O + Arabinan <-> 3 L-Arabinose  (cytosol)

615. Salicin 6-phosphate glucohydrolase (rxn09992), EC 3.2.1.86
   H2O + Salicin-6P -> D-glucose-6-phosphate + Saligenin  (cytosol)

616. xylan 1,4-beta-xylosidase (rxn09995), EC 3.2.1.37
   H2O + 1,4-beta-D-Xylan <-> Xylose  (cytosol)

617. dCMP deaminase (CMP) (rxn10054), EC 3.5.4.12
   H2O + CMP + H+ -> NH3 + UMP  (cytosol)

618. NAD kinase (GTP) (rxn10056), EC 2.7.1.23
   NAD + GTP -> NADP + GDP  (cytosol)

619. NAD kinase (dGTP) (rxn10058), EC 2.7.1.23
   NAD + dGTP -> NADP + dGDP  (cytosol)

620. NAD kinase (dTTP) (rxn10060), EC 2.7.1.23
   NAD + TTP -> NADP + dTDP  (cytosol)

621. cob(I)alamin adenosyltransferase (rxn10091), EC 2.5.1.17
   H2O + ATP + Cbl <-> Phosphate + PPi + Calomide  (cytosol)

622. Phosphatidylglycerol phosphate phosphatase (Ecoli) (rxn10107), EC 3.1.3.27
   H2O + Phosphatidylglycerophosphate -> Phosphate + H+ + Phospatidylglycerol (Ecoli)  (cytosol)

623. CDP-glycerol:poly(glycerophosphate) glycerophosphotransferase (rxn10192), EC 2.7.8.12
   45 CDPglycerol + N-Acetyl-beta-D-mannosaminyl-1,4-N-acetyl-D- glucosaminyldiphosphoundecaprenol -> 45 CMP + Prenol-45n teichoic acid  (cytosol)

624. Poly(glycerol-phosphate) alpha-glucosyltransferase (rxn10193), EC 2.4.1.52
   45 UDP-glucose + Prenol-45n teichoic acid -> 45 UDP + Prenol-45n teichoic acid-glucose substituted  (cytosol)

625. isoheptadecanoyl-phosphatidylserine decarboxylase (rxn10232), EC 4.1.1.65
   CO2 + Diisoheptadecanoylphosphatidylethanolamine -> 2 H+ + Diisoheptadecanoylphosphatidylserine  (cytosol)

626. anteisoheptadecanoyl-phosphatidylserine decarboxylase (rxn10233), EC 4.1.1.65
   CO2 + Dianteisoheptadecanoylphosphatidylethanolamine -> 2 H+ + Dianteisoheptadecanoylphosphatidylserine  (cytosol)

627. isotetradecanoyl-phosphatidylserine decarboxylase (rxn10234), EC 4.1.1.65
   CO2 + Diisotetradecanoylphosphatidylethanolamine -> 2 H+ + Diisotetradecanoylphosphatidylserine  (cytosol)

628. isopentadecanoyl-phosphatidylserine decarboxylase (rxn10235), EC 4.1.1.65
   CO2 + Diisopentadecanoylphosphatidylethanolamine -> 2 H+ + Diisopentadecanoylphosphatidylserine  (cytosol)

629. anteisopentadecanoyl-phosphatidylserine decarboxylase (rxn10236), EC 4.1.1.65
   CO2 + Dianteisopentadecanoylphosphatidylethanolamine -> 2 H+ + Dianteisopentadecanoylphosphatidylserine  (cytosol)

630. isohexadecanoyl-phosphatidylserine decarboxylase (rxn10237), EC 4.1.1.65
   CO2 + Diisohexadecanoylphosphatidylethanolamine -> 2 H+ + Diisohexadecanoylphosphatidylserine  (cytosol)

631. isoheptadecanoyl-Diacylglycerol kinase (rxn10253), EC 2.7.1.107
   ATP + 1,2-Diisoheptadecanoyl-sn-glycerol -> ADP + 1,2-diisoheptadecanoyl-sn-glycerol 3-phosphate  (cytosol)

632. anteisoheptadecanoyl-Diacylglycerol kinase (rxn10254), EC 2.7.1.107
   ATP + 1,2-Dianteisoheptadecanoyl-sn-glycerol -> ADP + 1,2-dianteisoheptadecanoyl-sn-glycerol 3-phosphate  (cytosol)

633. isotetradecanoyl-Diacylglycerol kinase (rxn10255), EC 2.7.1.107
   ATP + 1,2-Diisotetradecanoyl-sn-glycerol -> ADP + 1,2-diisotetradecanoyl-sn-glycerol 3-phosphate  (cytosol)

634. isopentadecanoyl-Diacylglycerol kinase (rxn10256), EC 2.7.1.107
   ATP + 1,2-Diisopentadecanoyl-sn-glycerol -> ADP + 1,2-diisopentadecanoyl-sn-glycerol 3-phosphate  (cytosol)

635. anteisopentadecanoyl-Diacylglycerol kinase (rxn10257), EC 2.7.1.107
   ATP + 1,2-Dianteisopentadecanoyl-sn-glycerol -> ADP + 1,2-dianteisopentadecanoyl-sn-glycerol 3-phosphate  (cytosol)

636. isohexadecanoyl-Diacylglycerol kinase (rxn10258), EC 2.7.1.107
   ATP + 1,2-Diisohexadecanoyl-sn-glycerol -> ADP + 1,2-diisohexadecanoyl-sn-glycerol 3-phosphate  (cytosol)

637. palmitoyl-lipoteichoic acid synthesis (n=24), linked, unsubstituted (rxn10289), EC 2.7.8.12
   24 CDPglycerol + Diglucosyl-1,2 dipalmitoylglycerol -> 24 CMP + Palmitoyllipoteichoic acid (n=24), linked, unsubstituted  (cytosol)

638. palmitoyl-lipoteichoic acid synthesis (n=24), linked, glucose substituted (rxn10298), EC 2.4.1.52
   24 UDP-glucose + Palmitoyllipoteichoic acid (n=24), linked, unsubstituted -> 24 UDP + Palmitoyllipoteichoic acid (n=24), linked, glucose substituted  (cytosol)

639. myristoyl-lipoteichoic acid synthesis (n=24), linked, unsubstituted (rxn10290), EC 2.7.8.12
   24 CDPglycerol + Diglucosyl-1,2 dimyristoylglycerol -> 24 CMP + Myristoyllipoteichoic acid (n=24), linked, unsubstituted  (cytosol)

640. myristoyl-lipoteichoic acid synthesis (n=24), linked, glucose substituted (rxn10299), EC 2.4.1.52
   24 UDP-glucose + Myristoyllipoteichoic acid (n=24), linked, unsubstituted -> 24 UDP + Myristoyllipoteichoic acid (n=24), linked, glucose substituted  (cytosol)

641. stearoyl-lipoteichoic acid synthesis (n=24), linked, unsubstituted (rxn10291), EC 2.7.8.12
   24 CDPglycerol + Diglucosyl-1,2 distearoylglycerol -> 24 CMP + Stearoyllipoteichoic acid (n=24), linked, unsubstituted  (cytosol)

642. stearoyl-lipoteichoic acid synthesis (n=24), linked, glucose substituted (rxn10300), EC 2.4.1.52
   24 UDP-glucose + Stearoyllipoteichoic acid (n=24), linked, unsubstituted -> 24 UDP + Stearoyllipoteichoic acid (n=24), linked, glucose substituted  (cytosol)

643. isoheptadecanoyl-lipoteichoic acid synthesis (n=24), linked, unsubstituted (rxn10292), EC 2.7.8.12
   24 CDPglycerol + Diglucosyl-1,2 diisoheptadecanoylglycerol -> 24 CMP + Isoheptadecanoyllipoteichoic acid (n=24), linked, unsubstituted  (cytosol)

644. isoheptadecanoyl-lipoteichoic acid synthesis (n=24), linked, glucose substituted (rxn10301), EC 2.4.1.52
   24 UDP-glucose + Isoheptadecanoyllipoteichoic acid (n=24), linked, unsubstituted -> 24 UDP + Isoheptadecanoyllipoteichoic acid (n=24), linked, glucose substituted  (cytosol)

645. anteisoheptadecanoyl-lipoteichoic acid synthesis (n=24), linked, unsubstituted (rxn10293), EC 2.7.8.12
   24 CDPglycerol + Diglucosyl-1,2 dianteisoheptadecanoylglycerol -> 24 CMP + Anteisoheptadecanoyllipoteichoic acid (n=24), linked, unsubstituted  (cytosol)

646. anteisoheptadecanoyl-lipoteichoic acid synthesis (n=24), linked, glucose substituted (rxn10302), EC 2.4.1.52
   24 UDP-glucose + Anteisoheptadecanoyllipoteichoic acid (n=24), linked, unsubstituted -> 24 UDP + Anteisoheptadecanoyllipoteichoic acid (n=24), linked, glucose substituted  (cytosol)

647. isotetradecanoyl-lipoteichoic acid synthesis (n=24), linked, unsubstituted (rxn10294), EC 2.7.8.12
   24 CDPglycerol + Diglucosyl-1,2 diisotetradecanoylglycerol -> 24 CMP + Isotetradecanoyllipoteichoic acid (n=24), linked, unsubstituted  (cytosol)

648. isotetradecanoyl-lipoteichoic acid synthesis (n=24), linked, glucose substituted (rxn10303), EC 2.4.1.52
   24 UDP-glucose + Isotetradecanoyllipoteichoic acid (n=24), linked, unsubstituted -> 24 UDP + Isotetradecanoyllipoteichoic acid (n=24), linked, glucose substituted  (cytosol)

649. isopentadecanoyl-lipoteichoic acid synthesis (n=24), linked, unsubstituted (rxn10295), EC 2.7.8.12
   24 CDPglycerol + Diglucosyl-1,2 diisopentadecanoylglycerol -> 24 CMP + Isopentadecanoyllipoteichoic acid (n=24), linked, unsubstituted  (cytosol)

650. isopentadecanoyl-lipoteichoic acid synthesis (n=24), linked, glucose substituted (rxn10304), EC 2.4.1.52
   24 UDP-glucose + Isopentadecanoyllipoteichoic acid (n=24), linked, unsubstituted -> 24 UDP + Isopentadecanoyllipoteichoic acid (n=24), linked, glucose substituted  (cytosol)

651. anteisopentadecanoyl-lipoteichoic acid synthesis (n=24), linked, unsubstituted (rxn10296), EC 2.7.8.12
   24 CDPglycerol + Diglucosyl-1,2 dianteisopentadecanoylglycerol -> 24 CMP + Anteisopentadecanoyllipoteichoic acid (n=24), linked, unsubstituted  (cytosol)

652. anteisopentadecanoyl-lipoteichoic acid synthesis (n=24), linked, glucose substituted (rxn10305), EC 2.4.1.52
   24 UDP-glucose + Anteisopentadecanoyllipoteichoic acid (n=24), linked, unsubstituted -> 24 UDP + Anteisopentadecanoyllipoteichoic acid (n=24), linked, glucose substituted  (cytosol)

653. isohexadecanoyl-lipoteichoic acid synthesis (n=24), linked, unsubstituted (rxn10297), EC 2.7.8.12
   24 CDPglycerol + Diglucosyl-1,2 diisohexadecanoylglycerol -> 24 CMP + Isohexadecanoyllipoteichoic acid (n=24), linked, unsubstituted  (cytosol)

654. isohexadecanoyl-lipoteichoic acid synthesis (n=24), linked, glucose substituted (rxn10306), EC 2.4.1.52
   24 UDP-glucose + Isohexadecanoyllipoteichoic acid (n=24), linked, unsubstituted -> 24 UDP + Isohexadecanoyllipoteichoic acid (n=24), linked, glucose substituted  (cytosol)

655. S-Adenosyl-L-methionine:tRNA (guanine-N1-)-methyltransferase (rxn11548), EC 2.1.1.31
   S-Adenosyl-L-methionine + tRNA guanine -> S-Adenosyl-homocysteine + H+ + tRNA containing N1-methylguanine  (cytosol)

656. S-Adenosyl-L-methionine:tRNA (guanine-N7-)-methyltransferase (rxn11550), EC 2.1.1.33
   S-Adenosyl-L-methionine + tRNA guanine -> S-Adenosyl-homocysteine + tRNA containing N7-methylguanine  (cytosol)

657. S-Adenosyl-L-methionine:tRNA (guanosine-2'-O-)-methyltransferase (rxn11564), EC 2.1.1.34
   S-Adenosyl-L-methionine + tRNA guanine -> S-Adenosyl-homocysteine + H+ + tRNA containing 2'-O-methylguanosine  (cytosol)

658. rxn11599, EC 3.5.2.6
   H2O + Penicillin G -> H+ + Benzylpenicilloic acid  (cytosol)

659. 4-(phosphonooxy)threonine:NAD oxidoreductase (rxn11663), EC 1.1.1.262
   NAD + 4-(Phosphonooxy)-threonine <-> NADH + CO2 + 3-Amino-2-oxopropyl phosphate  (cytosol)

660. D-threonine acetaldehyde-lyase (glycine-forming) (rxn11729), EC 4.1.2.42
   D-Threonine -> Glycine + Acetaldehyde  (cytosol)

661. rxn11730, EC 4.1.2.42
   D-Allothreonine -> Glycine + Acetaldehyde  (cytosol)

662. Plasmenylcholine 2-acylhydrolase (rxn11977), EC 3.1.1.4
   H2O + Plasmenylcholine -> Carboxylic acid + H+ + 1-Alkenylglycerophosphocholine  (cytosol)

663. muconate cycloisomerase (rxn12678), EC 5.5.1.1
   H+ + cis,cis-Muconate <-> mucolactone  (cytosol)

664. adenine phosphoribosyltransferase (rxn12778), EC 2.4.2.7
   PPi + AICAR <-> PRPP + C04051  (cytosol)

665. 3-Hydroxybutyryl-CoA-hydratase (rxn13420)
   H2O + Crotonyl-CoA <-> 3-Hydroxybutyryl-CoA  (cytosol)

666. 3-Hydroxybutyryl-CoA-reductase (rxn13421)
   NAD + 3-Hydroxybutyryl-CoA <-> NADH + H+ + Acetoacetyl-CoA  (cytosol)

667. ferredoxin-NADP reductase (rxn13705), EC 1.18.1.2
   NADP + H+ + ferrodoxin (reduced form 4:2) <-> NADPH + ferrodoxin (oxidized form 4:2)  (cytosol)

668. NADH dehydrogenase (methylmenaquinone7 & no proton) (rxn13728), EC 1.6.99.3
   NADH + H+ + methylmenaquinone 7 -> NAD + methymenaquinol 7  (cytosol)

669. proline oxidase (rxn13741), EC 1.5.1.2
   L-Proline + Ubiquinone-8 -> H+ + 1-Pyrroline-5-carboxylate + Ubiquinol-8  (cytosol)

670. Peptidoglycan subunit synthesis (rxn13936)
   2 Undecaprenyl-diphospho-N-acetylmuramoyl--N-acetylglucosamine-L-ala-D-glu-meso-2-6-diaminopimeloyl-D-ala-D-ala -> 2 H+ + 2 Bactoprenyl diphosphate + two linked disacharide pentapeptide murein units (uncrosslinked, middle of chain)  (cytosol)

671. ATP:N-acetyl-D-hexosamine 1-phosphotransferase (rxn14093), EC 2.7.1.162
   ATP + N-Acetyl-D-hexosamine <-> ADP + N-Acetyl-alpha-D-hexosamine 1-phosphate  (cytosol)

672. [enzyme]-S-sulfanylcysteine:tRNA-uridine sulfurtransferase(ATP-hydrolysing) (rxn14132), EC 2.8.1.4
   ATP + tRNA uridine + C15812 <-> PPi + AMP + C15811 + tRNA containing s2U  (cytosol)

673. D-gluconate:NADP+ 2-oxidoreductase (rxn14160), EC 1.1.1.215
   NADPH + H+ + 2-Keto-D-gluconic acid -> NADP + GLCN  (cytosol)

674. Nitrite:(acceptor) oxidoreductase (rxn14173), EC 1.7.99.4
   2 H+ + 2 Cytochrome c2+ + Nitrate -> H2O + Nitrite + 2 Cytochrome c3+  (cytosol)

675. GDP-mannose: D-fructose-6-phosphate 2-alpha-D-mannosyltransferase (rxn14357), EC 2.4.1.246
   GDP + Mannosylfructose 6-phosphate -> D-fructose-6-phosphate + GDP-mannose  (cytosol)

676. Glycolipid 1,3-alpha-D-mannosyltransferase, Golgi apparatus (rxn09507), EC 2.4.1.132
   GDP-mannose + Man-beta1->4GlcNAc-beta1->4GlcNAc-PP-Dol <-> GDP + alpha-D-mannosyl-beta-D-mannosyl-diacylchitobiosyldiphosphodolichol  (cytosol)

677. ATP:[protein]-L-tyrosine O-phosphotransferase (receptor-type) (rxn06181), EC 2.7.10.1, 2.7.10.2, 2.7.12.1, 2.7.12.2
   ATP + Protein tyrosine -> ADP + Protein tyrosine phosphate  (cytosol)

678. Protein-tyrosine-phosphate phosphohydrolase (rxn06182), EC 3.1.3.48
   H2O + Protein tyrosine phosphate -> Phosphate + H+ + Protein tyrosine  (cytosol)